Lactobacillus plantarum strain RI-086 (Tjmoutinho/Lactobacillus): genome-scale metabolic model of Lactiplantibacillus plantarum
File 1590.367.xml in the GitHub repository Tjmoutinho/Lactobacillus.

The model has 1104 reactions, 1151 metabolites and 649 genes. Metabolites by compartment: cytosol 1055, extracellular 96.
The model file names no subsystems; reactions are grouped by the subsystem or pathway that their identifiers have in BiGG, VMH, KEGG or MetaCyc, so a group may be only a fragment of its pathway.

Subsystems (reactions, genes):
- Reactions with no subsystem: 280, 244
- Transport: 106, 109
- Exchange and demand reactions: 97, 0
- Purine metabolism: 49, 40
- Pyrimidine metabolism: 43, 40
- Glycolysis / Gluconeogenesis: 22, 42
- Arginine and proline metabolism: 20, 15
- Glycine, serine and threonine metabolism: 20, 28
- Cysteine and methionine metabolism: 18, 18
- Fatty acid biosynthesis: 18, 5
- Phenylalanine, tyrosine and tryptophan biosynthesis: 16, 15
- Porphyrin and chlorophyll metabolism: 16, 3
- Alanine, aspartate and glutamate metabolism: 15, 22
- Galactose metabolism: 15, 22
- Histidine metabolism: 15, 16
- Amino sugar and nucleotide sugar metabolism: 14, 15
- Pentose phosphate pathway: 12, 18
- Pantothenate and CoA biosynthesis: 11, 8
- One carbon pool by folate: 11, 7
- Folate biosynthesis: 10, 8
- Nicotinate and nicotinamide metabolism: 10, 14
- Glycerophospholipid metabolism: 10, 11
- Pentose and glucuronate interconversions: 9, 13
- Terpenoid backbone biosynthesis: 9, 11
- Pyruvate metabolism: 9, 17
- Starch and sucrose metabolism: 8, 12
- Propanoate metabolism: 8, 13
- Riboflavin metabolism: 8, 6
- Thiamine metabolism: 8, 7
- Peptidoglycan biosynthesis: 7, 5
- Lysine biosynthesis: 7, 4
- Vitamin B6 metabolism: 7, 4
- Fructose and mannose metabolism: 7, 8
- Glyoxylate and dicarboxylate metabolism: 7, 7
- Naphthalene degradation: 7, 6
- Ubiquinone and other terpenoid-quinone biosynthesis: 7, 8
- Streptomycin biosynthesis: 6, 7
- Primary bile acid biosynthesis: 6, 4
- Anthocyanin biosynthesis: 6, 1
- Glutathione metabolism: 5, 6
- Sphingolipid metabolism: 4, 3
- beta-Alanine metabolism: 4, 4
- Atrazine degradation: 4, 3
- Steroid biosynthesis: 4, 1
- Retinol metabolism: 4, 6
- Carbon fixation in photosynthetic organisms: 4, 5
- Tryptophan metabolism: 4, 3
- Glycerolipid metabolism: 4, 9
- Methane metabolism: 3, 5
- Phenylalanine metabolism: 3, 4
- Citrate cycle (TCA cycle): 3, 2
- Phosphonate and phosphinate metabolism: 3, 3
- Geraniol degradation: 3, 1
- Lysine degradation: 3, 2
- Aminobenzoate degradation: 3, 2
- Valine, leucine and isoleucine degradation: 3, 1
- superpathway of chorismate metabolism: 3, 2
- Drug metabolism - cytochrome P450: 3, 5
- D-Glutamine and D-glutamate metabolism: 3, 3
- Limonene and pinene degradation: 2, 1
- Ascorbate and aldarate metabolism: 2, 2
- Taurine and hypotaurine metabolism: 2, 4
- Inositol phosphate metabolism: 2, 1
- Arachidonic acid metabolism: 2, 1
- Ether lipid metabolism: 2, 1
- Polycyclic aromatic hydrocarbon degradation: 2, 1
- Chloroalkane and chloroalkene degradation: 2, 5
- Fatty Acid Degradation: 2, 5
- D-Alanine metabolism: 2, 2
- Carotenoid biosynthesis: 2, 2
- Glycosphingolipid biosynthesis - ganglio series: 2, 2
- Benzoate degradation: 2, 2
- Zeatin biosynthesis: 2, 1
- Drug metabolism - other enzymes: 2, 2
- Tyrosine metabolism: 2, 9
- Biosynthesis of siderophore group nonribosomal peptides: 1, 1
- S-adenosyl-L-methionine cycle I: 1, 1
- superpathway of purines degradation in plants: 1, 1
- homospermidine biosynthesis: 1, 1
- (aminomethyl)phosphonate degradation: 1, 1
- Tropane, piperidine and pyridine alkaloid biosynthesis: 1, 1
- 2-deoxy-D-glucose 6-phosphate degradation: 1, 1
- pyruvate fermentation to opines: 1, 1
- L-proline biosynthesis II (from arginine): 1, 4
- poly(ribitol phosphate) wall teichoic acid biosynthesis I (B. subtilis): 1, 1
- fructan biosynthesis: 1, 3
- glycerol degradation I: 1, 5
- citrate lyase activation: 1, 1
- Clavulanic acid biosynthesis: 1, 2
- Synthesis and degradation of ketone bodies: 1, 1
- Lipoic acid metabolism: 1, 2
- succinoglycan biosynthesis: 1, 2
- Flavone and flavonol biosynthesis: 1, 2
- Butanoate metabolism: 1, 1
- rubber biosynthesis: 1, 1
- Nitrogen metabolism: 1, 1
- sophoraflavanone G biosynthesis: 1, 1
- galactitol degradation: 1, 1
- glycerol degradation V: 1, 4
- heterolactic fermentation: 1, 2
- ATP biosynthesis: 1, 4
- Caprolactam degradation: 1, 1
- Lipopolysaccharide biosynthesis: 1, 1
- superpathway of methylglyoxal degradation: 1, 2
- aerobic respiration I (cytochrome c): 1, 1
- dibenzothiophene desulfurization: 1, 3
- lactose degradation II: 1, 1
- Cyanoamino acid metabolism: 1, 1
- ophiobolin F biosynthesis: 1, 3
- Metabolism of xenobiotics by cytochrome P450: 1, 5
- L-methionine salvage from L-homocysteine: 1, 1
- L-lysine biosynthesis V: 1, 1
- Sesquiterpenoid and triterpenoid biosynthesis: 1, 1
- superpathway of cytosolic glycolysis (plants), pyruvate dehydrogenase and TCA cycle: 1, 1
- Styrene degradation: 1, 1
- C5-Branched dibasic acid metabolism: 1, 1
- sedoheptulose bisphosphate bypass: 1, 3
- pentose phosphate pathway (oxidative branch) I: 1, 1
- superpathway of pentose and pentitol degradation: 1, 2
- L-leucine degradation I: 1, 0
- superpathway of ergosterol biosynthesis I: 1, 0
- enterobacterial common antigen biosynthesis: 1, 0
- L-isoleucine degradation I: 1, 0

Biomass reaction GramPositiveBiomass auto biomass: 41.2914 ATP + 0.00793966 NAD + 0.00793966 NADP + 0.00793966 CoA + 0.00793966 FAD + 0.00793966 Pyridoxal phosphate + 0.00793966 S-Adenosyl-L-methionine + 0.261005 L-Glutamate + 0.00793966 Heme + 0.00793966 Mn2+ + 0.409331 Glycine + 0.00793966 Zn2+ + 0.267561 L-Alanine + 0.0424026 GTP + 0.323695 L-Lysine + 0.148326 L-Aspartate + 0.00793966 GSH + 0.00793966 Sulfate + 0.193398 L-Arginine + 0.0261242 CTP + 0.261005 L-Glutamine + 0.216753 L-Serine + 0.00793966 TPP + 0.00793966 Cu2+ + 0.113498 L-Methionine + 0.0282247 UTP + 0.00793966 Ca2+ + 0.0544956 L-Tryptophan + 0.176189 L-Phenylalanine + 41.257 H+ + 0.11104 L-Tyrosine + 0.056954 L-Cysteine + 0.00793966 Tetrahydrofolate + 0.00793966 Cl- + 0.34746 L-Leucine + 0.0148833 dATP + 0.00793966 Putrescine + 0.0819482 L-Histidine + 0.161028 L-Proline + 0.148326 L-Asparagine + 0.00793966 Co2+ + 0.307716 L-Valine + 0.186842 L-Threonine + 0.00793966 Calomide + 0.00793966 10-Formyltetrahydrofolate + 0.00793966 K+ + 0.00793966 Riboflavin + 0.0119916 dGTP + 0.00793966 Mg + 0.00793966 Spermidine + 0.270429 L-Isoleucine + 0.00793966 5-Methyltetrahydrofolate + 0.0119916 dCTP + 0.0148833 TTP + 0.00793966 Siroheme + 0.00180606 Bactoprenyl diphosphate + 0.00793966 Fe2+ + 0.00793966 fe3 + 0.00180606 tcam + 0.00793966 ACP + 0.00793966 2-Demethylmenaquinone 8 + 0.00793966 Menaquinone 8 + 0.00858713 phosphatidylethanolamine dioctadecanoyl + 0.00858713 Phosphatidylglycerol dioctadecanoyl + 0.00793966 Ubiquinone-8 + 0.00180606 Peptidoglycan polymer (n subunits) + 0.00180606 glycerol teichoic acid (n=45), linked, unsubstituted + 0.00180606 glycerol teichoic acid (n=45), linked, D-ala substituted + 0.00180606 glycerol teichoic acid (n=45), linked, glucose substituted + 0.00858713 Diisoheptadecanoylphosphatidylethanolamine + 0.00858713 Dianteisoheptadecanoylphosphatidylethanolamine + 0.00858713 Diisoheptadecanoylphosphatidylglycerol + 0.00858713 Dianteisoheptadecanoylphosphatidylglycerol + 0.00180606 Stearoyllipoteichoic acid (n=24), linked, unsubstituted + 0.00180606 Isoheptadecanoyllipoteichoic acid (n=24), linked, unsubstituted + 0.00180606 Anteisoheptadecanoyllipoteichoic acid (n=24), linked, unsubstituted + 0.00180606 Stearoyllipoteichoic acid (n=24), linked, glucose substituted + 0.00180606 Isoheptadecanoyllipoteichoic acid (n=24), linked, glucose substituted + 0.00180606 Anteisoheptadecanoyllipoteichoic acid (n=24), linked, glucose substituted + 0.00180606 Stearoyllipoteichoic acid (n=24), linked, N-acetyl-D-glucosamine + 0.00180606 Isoheptadecanoyllipoteichoic acid (n=24), linked, N-acetyl-D-glucosamine + 0.00180606 Anteisoheptadecanoyllipoteichoic acid (n=24), linked, N-acetyl-D-glucosamine + 0.00180606 Stearoyllipoteichoic acid (n=24), linked, D-alanine substituted + 0.00180606 Isoheptadecanoyllipoteichoic acid (n=24), linked, D-alanine substituted + 0.00180606 Anteisoheptadecanoyllipoteichoic acid (n=24), linked, D-alanine substituted + 0.00858713 Stearoylcardiolipin (B. subtilis) + 0.00858713 Isoheptadecanoylcardiolipin (B. subtilis) + 0.00858713 Anteisoheptadecanoylcardiolipin (B. subtilis) + Protein biosynthesis + DNA replication + RNA transcription => 45.354 H2O + 41.257 ADP + 41.2491 Phosphate + 0.184896 PPi + 0.00793966 Dimethylbenzimidazole + 0.00793966 Cobinamide + Biomass + 0.00793966 apo-ACP + 0.00722423 Peptidoglycan polymer (n-1 subunits)